A KEGG organism pathway
Organism: Paenibacillus rhizovicinus (Prokaryotes > Bacteria > Bacilli > Paenibacillus)
Genes are placed on KEGG's reference pathway by orthology. The organism may not use every step.

[Reaction sequence 1]
Step 1: Sulfate => Adenylyl sulfate. ATP + Sulfate <=> Diphosphate + Adenylyl sulfate (R00529, EC 2.7.7.4). Catalysed by sulfate adenylyltransferase: sat (GZH47_19035).
Step 2: Adenylyl sulfate => 3'-Phosphoadenylyl sulfate. ATP + Adenylyl sulfate <=> ADP + 3'-Phosphoadenylyl sulfate (R00509, EC 2.7.1.25). Catalysed by adenylylsulfate kinase: cysC (GZH47_30130).
Step 3: 3'-Phosphoadenylyl sulfate => Sulfite. Thioredoxin + 3'-Phosphoadenylyl sulfate <=> Thioredoxin disulfide + Sulfite + Adenosine 3',5'-bisphosphate (R02021, EC 1.8.4.8). Catalysed by phosphoadenosine phosphosulfate reductase: GZH47_19030.
Step 4: Sulfite => Hydrogen sulfide. Hydrogen sulfide + 3 NADP+ + 3 H2O <=> Sulfite + 3 NADPH + 3 H+ (R00858, EC 1.8.1.2). Catalysed by sulfite reductase (NADPH) flavoprotein alpha-component: GZH47_02155, GZH47_02965; sulfite reductase (NADPH) hemoprotein beta-component: cysI (GZH47_02150).

[Further reactions]
Hydrogen sulfide => L-Cysteine. O-Acetyl-L-serine + Hydrogen sulfide <=> L-Cysteine + Acetate (R00897, EC 2.5.1.47). Catalysed by cysteine synthase: GZH47_11615, cysK (GZH47_15815), cysK (GZH47_22835), cysK (GZH47_23295).

This pathway is Sulfur cycle - Paenibacillus rhizovicinus.
KEGG pathway prz01320
Class: Pathway map

[Modules complete in this genome]
Cysteine biosynthesis, serine => cysteine (M00021)
Assimilatory sulfate reduction, sulfate => H2S (M00176)
